The Consensus Genome-Scale Metabolic Model of Yeast (hongzhonglu/digital_cell_course): Transport [ce, erm]
Organism: Saccharomyces cerevisiae S288C
60 reactions and 2 genes.

- 1-phosphatidyl-1D-myo-inositol (1-16:0, 2-16:1) [endoplasmic reticulum membrane] ⇌ 1-phosphatidyl-1D-myo-inositol (1-16:0, 2-16:1) [cell envelope]. 1-phosphatidyl-1D-myo-inositol (1-16:0, 2-16:1) transport, ER membrane-cell envelope, no gene assigned.
- 1-phosphatidyl-1D-myo-inositol (1-16:1, 2-16:1) [endoplasmic reticulum membrane] ⇌ 1-phosphatidyl-1D-myo-inositol (1-16:1, 2-16:1) [cell envelope]. 1-phosphatidyl-1D-myo-inositol (1-16:1, 2-16:1) transport, ER membrane-cell envelope, no gene assigned.
- 1-phosphatidyl-1D-myo-inositol (1-18:0, 2-16:1) [endoplasmic reticulum membrane] ⇌ 1-phosphatidyl-1D-myo-inositol (1-18:0, 2-16:1) [cell envelope]. 1-phosphatidyl-1D-myo-inositol (1-18:0, 2-16:1) transport, ER membrane-cell envelope, no gene assigned.
- 1-phosphatidyl-1D-myo-inositol (1-18:1, 2-16:1) [endoplasmic reticulum membrane] ⇌ 1-phosphatidyl-1D-myo-inositol (1-18:1, 2-16:1) [cell envelope]. 1-phosphatidyl-1D-myo-inositol (1-18:1, 2-16:1) transport, ER membrane-cell envelope, no gene assigned.
- 1-phosphatidyl-1D-myo-inositol (1-16:0, 2-18:1) [endoplasmic reticulum membrane] ⇌ 1-phosphatidyl-1D-myo-inositol (1-16:0, 2-18:1) [cell envelope]. 1-phosphatidyl-1D-myo-inositol (1-16:0, 2-18:1) transport, ER membrane-cell envelope, no gene assigned.
- 1-phosphatidyl-1D-myo-inositol (1-16:1, 2-18:1) [endoplasmic reticulum membrane] ⇌ 1-phosphatidyl-1D-myo-inositol (1-16:1, 2-18:1) [cell envelope]. 1-phosphatidyl-1D-myo-inositol (1-16:1, 2-18:1) transport, ER membrane-cell envelope, no gene assigned.
- 1-phosphatidyl-1D-myo-inositol (1-18:0, 2-18:1) [endoplasmic reticulum membrane] ⇌ 1-phosphatidyl-1D-myo-inositol (1-18:0, 2-18:1) [cell envelope]. 1-phosphatidyl-1D-myo-inositol (1-18:0, 2-18:1) transport, ER membrane-cell envelope, no gene assigned.
- 1-phosphatidyl-1D-myo-inositol (1-18:1, 2-18:1) [endoplasmic reticulum membrane] ⇌ 1-phosphatidyl-1D-myo-inositol (1-18:1, 2-18:1) [cell envelope]. 1-phosphatidyl-1D-myo-inositol (1-18:1, 2-18:1) transport, ER membrane-cell envelope, no gene assigned.
- phosphatidylcholine (1-16:0, 2-16:1) [endoplasmic reticulum membrane] ⇌ phosphatidylcholine (1-16:0, 2-16:1) [cell envelope]. phosphatidylcholine (1-16:0, 2-16:1) transport, ER membrane-cell envelope, no gene assigned.
- phosphatidylcholine (1-16:1, 2-16:1) [endoplasmic reticulum membrane] ⇌ phosphatidylcholine (1-16:1, 2-16:1) [cell envelope]. phosphatidylcholine (1-16:1, 2-16:1) transport, ER membrane-cell envelope, no gene assigned.
- phosphatidylcholine (1-18:0, 2-16:1) [endoplasmic reticulum membrane] ⇌ phosphatidylcholine (1-18:0, 2-16:1) [cell envelope]. phosphatidylcholine (1-18:0, 2-16:1) transport, ER membrane-cell envelope, no gene assigned.
- phosphatidylcholine (1-18:1, 2-16:1) [endoplasmic reticulum membrane] ⇌ phosphatidylcholine (1-18:1, 2-16:1) [cell envelope]. phosphatidylcholine (1-18:1, 2-16:1) transport, ER membrane-cell envelope, no gene assigned.
- phosphatidylcholine (1-16:0, 2-18:1) [endoplasmic reticulum membrane] ⇌ phosphatidylcholine (1-16:0, 2-18:1) [cell envelope]. phosphatidylcholine (1-16:0, 2-18:1) transport, ER membrane-cell envelope, no gene assigned.
- phosphatidylcholine (1-16:1, 2-18:1) [endoplasmic reticulum membrane] ⇌ phosphatidylcholine (1-16:1, 2-18:1) [cell envelope]. phosphatidylcholine (1-16:1, 2-18:1) transport, ER membrane-cell envelope, no gene assigned.
- phosphatidylcholine (1-18:0, 2-18:1) [endoplasmic reticulum membrane] ⇌ phosphatidylcholine (1-18:0, 2-18:1) [cell envelope]. phosphatidylcholine (1-18:0, 2-18:1) transport, ER membrane-cell envelope, no gene assigned.
- phosphatidylcholine (1-18:1, 2-18:1) [endoplasmic reticulum membrane] ⇌ phosphatidylcholine (1-18:1, 2-18:1) [cell envelope]. phosphatidylcholine (1-18:1, 2-18:1) transport, ER membrane-cell envelope, no gene assigned.
- phosphatidylethanolamine (1-16:0, 2-16:1) [endoplasmic reticulum membrane] ⇌ phosphatidylethanolamine (1-16:0, 2-16:1) [cell envelope]. phosphatidylethanolamine (1-16:0, 2-16:1) transport, ER membrane-cell envelope, encoded by DRS2.
- phosphatidylethanolamine (1-16:1, 2-16:1) [endoplasmic reticulum membrane] ⇌ phosphatidylethanolamine (1-16:1, 2-16:1) [cell envelope]. phosphatidylethanolamine (1-16:1, 2-16:1) transport, ER membrane-cell envelope, encoded by DRS2.
- phosphatidylethanolamine (1-18:0, 2-16:1) [endoplasmic reticulum membrane] ⇌ phosphatidylethanolamine (1-18:0, 2-16:1) [cell envelope]. phosphatidylethanolamine (1-18:0, 2-16:1) transport, ER membrane-cell envelope, encoded by DRS2.
- phosphatidylethanolamine (1-18:1, 2-16:1) [endoplasmic reticulum membrane] ⇌ phosphatidylethanolamine (1-18:1, 2-16:1) [cell envelope]. phosphatidylethanolamine (1-18:1, 2-16:1) transport, ER membrane-cell envelope, encoded by DRS2.
- phosphatidylethanolamine (1-16:0, 2-18:1) [endoplasmic reticulum membrane] ⇌ phosphatidylethanolamine (1-16:0, 2-18:1) [cell envelope]. phosphatidylethanolamine (1-16:0, 2-18:1) transport, ER membrane-cell envelope, encoded by DRS2.
- phosphatidylethanolamine (1-16:1, 2-18:1) [endoplasmic reticulum membrane] ⇌ phosphatidylethanolamine (1-16:1, 2-18:1) [cell envelope]. phosphatidylethanolamine (1-16:1, 2-18:1) transport, ER membrane-cell envelope, encoded by DRS2.
- phosphatidylethanolamine (1-18:0, 2-18:1) [endoplasmic reticulum membrane] ⇌ phosphatidylethanolamine (1-18:0, 2-18:1) [cell envelope]. phosphatidylethanolamine (1-18:0, 2-18:1) transport, ER membrane-cell envelope, encoded by DRS2.
- phosphatidylethanolamine (1-18:1, 2-18:1) [endoplasmic reticulum membrane] ⇌ phosphatidylethanolamine (1-18:1, 2-18:1) [cell envelope]. phosphatidylethanolamine (1-18:1, 2-18:1) transport, ER membrane-cell envelope, encoded by DRS2.
- phosphatidyl-L-serine (1-16:0, 2-16:1) [endoplasmic reticulum membrane] ⇌ phosphatidyl-L-serine (1-16:0, 2-16:1) [cell envelope]. phosphatidyl-L-serine (1-16:0, 2-16:1) transport, ER membrane-cell envelope, encoded by NEO1.
- phosphatidyl-L-serine (1-16:1, 2-16:1) [endoplasmic reticulum membrane] ⇌ phosphatidyl-L-serine (1-16:1, 2-16:1) [cell envelope]. phosphatidyl-L-serine (1-16:1, 2-16:1) transport, ER membrane-cell envelope, encoded by NEO1.
- phosphatidyl-L-serine (1-18:0, 2-16:1) [endoplasmic reticulum membrane] ⇌ phosphatidyl-L-serine (1-18:0, 2-16:1) [cell envelope]. phosphatidyl-L-serine (1-18:0, 2-16:1) transport, ER membrane-cell envelope, encoded by NEO1.
- phosphatidyl-L-serine (1-18:1, 2-16:1) [endoplasmic reticulum membrane] ⇌ phosphatidyl-L-serine (1-18:1, 2-16:1) [cell envelope]. phosphatidyl-L-serine (1-18:1, 2-16:1) transport, ER membrane-cell envelope, encoded by NEO1.
- phosphatidyl-L-serine (1-16:0, 2-18:1) [endoplasmic reticulum membrane] ⇌ phosphatidyl-L-serine (1-16:0, 2-18:1) [cell envelope]. phosphatidyl-L-serine (1-16:0, 2-18:1) transport, ER membrane-cell envelope, encoded by NEO1.
- phosphatidyl-L-serine (1-16:1, 2-18:1) [endoplasmic reticulum membrane] ⇌ phosphatidyl-L-serine (1-16:1, 2-18:1) [cell envelope]. phosphatidyl-L-serine (1-16:1, 2-18:1) transport, ER membrane-cell envelope, encoded by NEO1.
- phosphatidyl-L-serine (1-18:0, 2-18:1) [endoplasmic reticulum membrane] ⇌ phosphatidyl-L-serine (1-18:0, 2-18:1) [cell envelope]. phosphatidyl-L-serine (1-18:0, 2-18:1) transport, ER membrane-cell envelope, encoded by NEO1.
- phosphatidyl-L-serine (1-18:1, 2-18:1) [endoplasmic reticulum membrane] ⇌ phosphatidyl-L-serine (1-18:1, 2-18:1) [cell envelope]. phosphatidyl-L-serine (1-18:1, 2-18:1) transport, ER membrane-cell envelope, encoded by NEO1.
- lignoceric acid [cell envelope] ⇌ lignoceric acid [endoplasmic reticulum membrane]. lignoceric acid transport, cell envelope-ER membrane, no gene assigned.
- cerotic acid [cell envelope] ⇌ cerotic acid [endoplasmic reticulum membrane]. cerotic acid transport, cell envelope-ER membrane, no gene assigned.
- phosphatidate (1-16:0, 2-16:1) [cell envelope] ⇌ phosphatidate (1-16:0, 2-16:1) [endoplasmic reticulum membrane]. phosphatidate (1-16:0, 2-16:1) transport, cell envelope-ER membrane, no gene assigned.
- phosphatidate (1-16:1, 2-16:1) [cell envelope] ⇌ phosphatidate (1-16:1, 2-16:1) [endoplasmic reticulum membrane]. phosphatidate (1-16:1, 2-16:1) transport, cell envelope-ER membrane, no gene assigned.
- phosphatidate (1-18:0, 2-16:1) [cell envelope] ⇌ phosphatidate (1-18:0, 2-16:1) [endoplasmic reticulum membrane]. phosphatidate (1-18:0, 2-16:1) transport, cell envelope-ER membrane, no gene assigned.
- phosphatidate (1-18:1, 2-16:1) [cell envelope] ⇌ phosphatidate (1-18:1, 2-16:1) [endoplasmic reticulum membrane]. phosphatidate (1-18:1, 2-16:1) transport, cell envelope-ER membrane, no gene assigned.
- phosphatidate (1-16:0, 2-18:1) [cell envelope] ⇌ phosphatidate (1-16:0, 2-18:1) [endoplasmic reticulum membrane]. phosphatidate (1-16:0, 2-18:1) transport, cell envelope-ER membrane, no gene assigned.
- phosphatidate (1-16:1, 2-18:1) [cell envelope] ⇌ phosphatidate (1-16:1, 2-18:1) [endoplasmic reticulum membrane]. phosphatidate (1-16:1, 2-18:1) transport, cell envelope-ER membrane, no gene assigned.
- phosphatidate (1-18:0, 2-18:1) [cell envelope] ⇌ phosphatidate (1-18:0, 2-18:1) [endoplasmic reticulum membrane]. phosphatidate (1-18:0, 2-18:1) transport, cell envelope-ER membrane, no gene assigned.
- phosphatidate (1-18:1, 2-18:1) [cell envelope] ⇌ phosphatidate (1-18:1, 2-18:1) [endoplasmic reticulum membrane]. phosphatidate (1-18:1, 2-18:1) transport, cell envelope-ER membrane, no gene assigned.
- 1-phosphatidyl-1D-myo-inositol 4-phosphate (1-16:0, 2-16:1) [cell envelope] ⇌ 1-phosphatidyl-1D-myo-inositol 4-phosphate (1-16:0, 2-16:1) [endoplasmic reticulum membrane]. 1-phosphatidyl-1D-myo-inositol 4-phosphate (1-16:0, 2-16:1) transport, cell envelope-ER membrane, no gene assigned.
- 1-phosphatidyl-1D-myo-inositol 4-phosphate (1-16:1, 2-16:1) [cell envelope] ⇌ 1-phosphatidyl-1D-myo-inositol 4-phosphate (1-16:1, 2-16:1) [endoplasmic reticulum membrane]. 1-phosphatidyl-1D-myo-inositol 4-phosphate (1-16:1, 2-16:1) transport, cell envelope-ER membrane, no gene assigned.
- 1-phosphatidyl-1D-myo-inositol 4-phosphate (1-18:0, 2-16:1) [cell envelope] ⇌ 1-phosphatidyl-1D-myo-inositol 4-phosphate (1-18:0, 2-16:1) [endoplasmic reticulum membrane]. 1-phosphatidyl-1D-myo-inositol 4-phosphate (1-18:0, 2-16:1) transport, cell envelope-ER membrane, no gene assigned.
- 1-phosphatidyl-1D-myo-inositol 4-phosphate (1-18:1, 2-16:1) [cell envelope] ⇌ 1-phosphatidyl-1D-myo-inositol 4-phosphate (1-18:1, 2-16:1) [endoplasmic reticulum membrane]. 1-phosphatidyl-1D-myo-inositol 4-phosphate (1-18:1, 2-16:1) transport, cell envelope-ER membrane, no gene assigned.
- 1-phosphatidyl-1D-myo-inositol 4-phosphate (1-16:0, 2-18:1) [cell envelope] ⇌ 1-phosphatidyl-1D-myo-inositol 4-phosphate (1-16:0, 2-18:1) [endoplasmic reticulum membrane]. 1-phosphatidyl-1D-myo-inositol 4-phosphate (1-16:0, 2-18:1) transport, cell envelope-ER membrane, no gene assigned.
- 1-phosphatidyl-1D-myo-inositol 4-phosphate (1-16:1, 2-18:1) [cell envelope] ⇌ 1-phosphatidyl-1D-myo-inositol 4-phosphate (1-16:1, 2-18:1) [endoplasmic reticulum membrane]. 1-phosphatidyl-1D-myo-inositol 4-phosphate (1-16:1, 2-18:1) transport, cell envelope-ER membrane, no gene assigned.
- 1-phosphatidyl-1D-myo-inositol 4-phosphate (1-18:0, 2-18:1) [cell envelope] ⇌ 1-phosphatidyl-1D-myo-inositol 4-phosphate (1-18:0, 2-18:1) [endoplasmic reticulum membrane]. 1-phosphatidyl-1D-myo-inositol 4-phosphate (1-18:0, 2-18:1) transport, cell envelope-ER membrane, no gene assigned.
- 1-phosphatidyl-1D-myo-inositol 4-phosphate (1-18:1, 2-18:1) [cell envelope] ⇌ 1-phosphatidyl-1D-myo-inositol 4-phosphate (1-18:1, 2-18:1) [endoplasmic reticulum membrane]. 1-phosphatidyl-1D-myo-inositol 4-phosphate (1-18:1, 2-18:1) transport, cell envelope-ER membrane, no gene assigned.
- 1-phosphatidyl-1D-myo-inositol 4,5-bisphosphate (1-16:0, 2-16:1) [cell envelope] ⇌ 1-phosphatidyl-1D-myo-inositol 4,5-bisphosphate (1-16:0, 2-16:1) [endoplasmic reticulum membrane]. 1-phosphatidyl-1D-myo-inositol 4,5-bisphosphate (1-16:0, 2-16:1) transport, cell envelope-ER membrane, no gene assigned.
- 1-phosphatidyl-1D-myo-inositol 4,5-bisphosphate (1-16:1, 2-16:1) [cell envelope] ⇌ 1-phosphatidyl-1D-myo-inositol 4,5-bisphosphate (1-16:1, 2-16:1) [endoplasmic reticulum membrane]. 1-phosphatidyl-1D-myo-inositol 4,5-bisphosphate (1-16:1, 2-16:1) transport, cell envelope-ER membrane, no gene assigned.
- 1-phosphatidyl-1D-myo-inositol 4,5-bisphosphate (1-18:0, 2-16:1) [cell envelope] ⇌ 1-phosphatidyl-1D-myo-inositol 4,5-bisphosphate (1-18:0, 2-16:1) [endoplasmic reticulum membrane]. 1-phosphatidyl-1D-myo-inositol 4,5-bisphosphate (1-18:0, 2-16:1) transport, cell envelope-ER membrane, no gene assigned.
- 1-phosphatidyl-1D-myo-inositol 4,5-bisphosphate (1-18:1, 2-16:1) [cell envelope] ⇌ 1-phosphatidyl-1D-myo-inositol 4,5-bisphosphate (1-18:1, 2-16:1) [endoplasmic reticulum membrane]. 1-phosphatidyl-1D-myo-inositol 4,5-bisphosphate (1-18:1, 2-16:1) transport, cell envelope-ER membrane, no gene assigned.
- 1-phosphatidyl-1D-myo-inositol 4,5-bisphosphate (1-16:0, 2-18:1) [cell envelope] ⇌ 1-phosphatidyl-1D-myo-inositol 4,5-bisphosphate (1-16:0, 2-18:1) [endoplasmic reticulum membrane]. 1-phosphatidyl-1D-myo-inositol 4,5-bisphosphate (1-16:0, 2-18:1) transport, cell envelope-ER membrane, no gene assigned.
- 1-phosphatidyl-1D-myo-inositol 4,5-bisphosphate (1-16:1, 2-18:1) [cell envelope] ⇌ 1-phosphatidyl-1D-myo-inositol 4,5-bisphosphate (1-16:1, 2-18:1) [endoplasmic reticulum membrane]. 1-phosphatidyl-1D-myo-inositol 4,5-bisphosphate (1-16:1, 2-18:1) transport, cell envelope-ER membrane, no gene assigned.
- 1-phosphatidyl-1D-myo-inositol 4,5-bisphosphate (1-18:0, 2-18:1) [cell envelope] ⇌ 1-phosphatidyl-1D-myo-inositol 4,5-bisphosphate (1-18:0, 2-18:1) [endoplasmic reticulum membrane]. 1-phosphatidyl-1D-myo-inositol 4,5-bisphosphate (1-18:0, 2-18:1) transport, cell envelope-ER membrane, no gene assigned.
- 1-phosphatidyl-1D-myo-inositol 4,5-bisphosphate (1-18:1, 2-18:1) [cell envelope] ⇌ 1-phosphatidyl-1D-myo-inositol 4,5-bisphosphate (1-18:1, 2-18:1) [endoplasmic reticulum membrane]. 1-phosphatidyl-1D-myo-inositol 4,5-bisphosphate (1-18:1, 2-18:1) transport, cell envelope-ER membrane, no gene assigned.
- zymosteryl palmitoleate [endoplasmic reticulum membrane] ⇌ zymosteryl palmitoleate [cell envelope]. zymosteryl palmitoleate transport, ER membrane-cell envelope, no gene assigned.
- zymosteryl oleate [endoplasmic reticulum membrane] ⇌ zymosteryl oleate [cell envelope]. zymosteryl oleate transport, ER membrane-cell envelope, no gene assigned.

Genes: DRS2, NEO1